Terpenoid backbone biosynthesis in Odoribacter splanchnicus
Subsystem of Odoribacter_splanchnicus_1651_6_DSM_20712 (opencobra/cobratoolbox), a genome-scale metabolic model of Odoribacter splanchnicus. It holds 13 reactions and 7 genes.

1. 1-deoxy-D-xylulose 5-phosphate synthase (DXPS), EC 2.2.1.7
   Glyceraldehyde 3-phosphate + H+ + pyruvate -> CO2 + 1-deoxy-D-xylulose 5-phosphate  (cytosol)
   Genes: 709991.5.peg.2884

2. 1-deoxy-D-xylulose reductoisomerase, reversible (DXPRIr)
   1-deoxy-D-xylulose 5-phosphate + H+ + NADPH <-> 2-C-methyl-D-erythritol 4-phosphate + NADP+  (cytosol)
   Genes: 709991.5.peg.1745

3. 2-C-methyl-D-erythritol 4-phosphate cytidylyltransferase (MEPCT), EC 2.7.7.60
   2-C-methyl-D-erythritol 4-phosphate + CTP + H+ -> 4-(cytidine 5-diphospho)-2-C-methyl-D-erythritol + Diphosphate  (cytosol)
   Genes: 709991.5.peg.3797

4. 4-(cytidine 5-diphospho)-2-C-methyl-D-erythritol kinase (CDPMEK), EC 2.7.1.148
   4-(cytidine 5-diphospho)-2-C-methyl-D-erythritol + ATP -> 2-phospho-4-(cytidine 5-diphospho)-2-C-methyl-D-erythritol + ADP + H+  (cytosol)
   Genes: 709991.5.peg.602

5. 2-C-methyl-D-erythritol 2,4-cyclodiphosphate synthase (MECDPS), EC 4.6.1.12
   2-phospho-4-(cytidine 5-diphospho)-2-C-methyl-D-erythritol -> 2-C-methyl-D-erythritol 2,4-cyclodiphosphate + CMP  (cytosol)
   Genes: 709991.5.peg.2316

6. 2C-methyl-D-erythritol 2,4 cyclodiphosphate dehydratase (MECDPDH2)
   2-C-methyl-D-erythritol 2,4-cyclodiphosphate + NADH -> 1-hydroxy-2-methyl-2-(E)-butenyl 4-diphosphate + H2O + NAD+  (cytosol)
   Genes: 709991.5.peg.3098

7. 1-hydroxy-2-methyl-2-(E)-butenyl 4-diphosphate reductase (dmpp) (DMPPS), EC 1.17.1.2
   1-hydroxy-2-methyl-2-(E)-butenyl 4-diphosphate + H+ + NADH -> Dimethylallyl diphosphate + H2O + NAD+  (cytosol)
   Genes: 709991.5.peg.370

8. 4-hydroxy-3-methylbut-2-enyl diphosphate reductase (NADP), reversible (DMPPS2r)
   1-hydroxy-2-methyl-2-(E)-butenyl 4-diphosphate + H+ + NADPH <-> Dimethylallyl diphosphate + H2O + NADP+  (cytosol)
   Genes: 709991.5.peg.370

9. 1-hydroxy-2-methyl-2-(E)-butenyl 4-diphosphate reductase (ipdp) (IPDPS), EC 1.17.1.2
   1-hydroxy-2-methyl-2-(E)-butenyl 4-diphosphate + H+ + NADH -> H2O + Isopentenyl diphosphate + NAD+  (cytosol)
   Genes: 709991.5.peg.370

10. all-trans-Heptaprenyltransferase (HETT)
   all-trans-Heptaprenyl diphosphate + Isopentenyl diphosphate -> all-trans-Octaprenyl diphosphate + Diphosphate  (cytosol)

11. trans-hexaprenyltranstransferase (HEXTT), EC 2.5.1.-
   all-trans-Hexaprenyl diphosphate + Isopentenyl diphosphate -> all-trans-Heptaprenyl diphosphate + Diphosphate  (cytosol)

12. Hexaprenyl-pyrophosphate-synthase (IPFPHS)
   Farnesyl diphosphate + 3 Isopentenyl diphosphate -> all-trans-Hexaprenyl diphosphate + 3 Diphosphate  (cytosol)

13. isopentenyl-diphosphateNAD(P)+ oxidoreductase (IPDPS2)
   1-hydroxy-2-methyl-2-(E)-butenyl 4-diphosphate + H+ + NADPH -> H2O + Isopentenyl diphosphate + NADP+  (cytosol)
   Genes: 709991.5.peg.370

Genes: 709991.5.peg.602, 709991.5.peg.370, 709991.5.peg.1745, 709991.5.peg.2884, 709991.5.peg.3098, 709991.5.peg.2316, 709991.5.peg.3797